De Novo Triacylglycerol Biosynthesis TG(i-24:0/15:0/i-12:0) (SMP0042584, PW043488)

Organism: Homo sapiens
Category: Metabolic

Description
A triglyceride (TG, triacylglycerol, TAG, or triacylglyceride) is an ester derived from glycerol and three fatty acids. Triglycerides are the main constituents of body fat in humans and other animals, as well as vegetable fat. They are also present in the blood to enable the bidirectional transference of adipose fat and blood glucose from the liver, and are a major component of human skin oils. (Wikipedia) De novo biosynthesis of triglycerides is also known as the phosphatidic acid pathway, and it is mainly associated with the liver and adipose tissue. All membrane-localized enzymes are coloured dark green in the image. First, dihydroxyacetone phosphate (or glycerone phosphate) from glycolysis is used by the cytosolic enzyme glycerol-3-phosphate dehydrogenase [NAD(+)] to synthesize sn-glycerol 3-phosphate. Second, the mitochondrial outer membrane enzyme glycerol-3-phosphate acyltransferase esterifies an acyl-group to the sn-1 position of sn-glycerol 3-phosphate to form 1-acyl-sn-glycerol 3-phosphate (lysophosphatidic acid or LPA). The next three steps are localized to the endoplasmic reticulum membrane. The enzyme 1-acyl-sn-glycerol-3-phosphate acyltransferase converts LPA into phosphatidic acid (1,2-diacyl-sn-glycerol 3-phosphate) by esterifying an acyl-group to the sn-2 position of the glycerol backbone. Next, magnesium-dependent phosphatidate phosphatase catalyzes the conversion of phosphatidic acid into diacylglycerol. Last, the enzyme diacylglycerol O-acyltransferase synthesizes triacylglycerol from diacylglycerol and a fatty acyl-CoA.

Proteins
Glycerol-3-phosphate acyltransferase 1, mitochondrial (GPAM, Q9HCL2); Glycerol-3-phosphate dehydrogenase [NAD(+)], cytoplasmic (GPD1, P21695); 1-acyl-sn-glycerol-3-phosphate acyltransferase alpha (AGPAT1, Q99943); Diacylglycerol O-acyltransferase 1 (DGAT1, O75907); Phosphatidate phosphatase LPIN1 (LPIN1, Q14693)

Metabolites
Coenzyme A; DG(i-24:0/15:0/0:0); Dihydroxyacetone phosphate; Glycerol 3-phosphate; Hydrogen Ion; Isododecanoyl-CoA; Isotetracosanoyl-CoA; LPA(i-24:0/0:0); NAD; NADH; PA(i-24:0/15:0); Pentadecanoyl-CoA; Phosphate; TG(i-24:0/15:0/i-12:0); Water

Reactions
1. NADH + Dihydroxyacetone phosphate + Hydrogen Ion => NAD + Glycerol 3-phosphate; enzyme: Glycerol-3-phosphate dehydrogenase [NAD(+)], cytoplasmic (GPD1)
2. Isotetracosanoyl-CoA + Glycerol 3-phosphate => Coenzyme A + LPA(i-24:0/0:0); enzyme: Glycerol-3-phosphate acyltransferase 1, mitochondrial (GPAM)
3. Pentadecanoyl-CoA + LPA(i-24:0/0:0) => Coenzyme A + PA(i-24:0/15:0); enzyme: 1-acyl-sn-glycerol-3-phosphate acyltransferase alpha (AGPAT1)
4. Water + PA(i-24:0/15:0) => DG(i-24:0/15:0/0:0) + Phosphate; enzyme: Phosphatidate phosphatase LPIN1 (LPIN1)
5. Isododecanoyl-CoA + DG(i-24:0/15:0/0:0) => Coenzyme A + TG(i-24:0/15:0/i-12:0); enzyme: Diacylglycerol O-acyltransferase 1 (DGAT1)

Linked pathways
Glycolysis via Dihydroxyacetone phosphate

References
PMID 18238778, PMID 21873652, PMID 16214399, PMID 8944226, PMID 24549054, PMID 7772607, PMID 14702039, PMID 17974005